1316412.3 (emmamglass/PATHGENN): Galactose metabolism
Organism: Streptococcus sp. HSISS3
21 reactions and 12 genes.
The model file names no subsystems; reactions are grouped by the subsystem or pathway that their identifiers have in BiGG, VMH, KEGG or MetaCyc, so a group may be only a fragment of its pathway.
Gene identifiers with a prefix, such as slu:KE3_0146, appear to be sequence matches in KEGG and can belong to other species.

reaction | equation | compartment | EC | gene rule | PMID
Galactosylglycerol Galactohydrolase | Galactosylglycerol + H2O <=> Glycerol + Galactose | cytosol | 3.2.1.22 | slu:KE3_0146 | -
Manninotriose Galactohydrolase | Manninotriose + H2O <=> Galactose + Melibiose | cytosol | 3.2.1.22 | slu:KE3_0146 | -
Melibiitol Galactohydrolase | Melibiitol + H2O <=> Sorbitol + Galactose | cytosol | 3.2.1.22 | slu:KE3_0146 | -
Epimelibiose Galactohydrolase | Epimelibiose + H2O <=> D-Mannose + Galactose | cytosol | 3.2.1.22 | slu:KE3_0146 | -
3-O-Alpha-D-Galactosyl-1D-Myo-Inositol Galactohydrolase | Galactinol + H2O <=> L-Inositol + Galactose | cytosol | 3.2.1.22 | slu:KE3_0146 | -
ATP:D-galactose 1-phosphotransferase | ATP + Galactose <=> ADP + H+ + D-Galactose 1-phosphate | cytosol | 2.7.1.6 | stj:SALIVA_1404 | -
UDPglucose:alpha-D-galactose-1-phosphate uridylyltransferase | UDP-glucose + D-Galactose 1-phosphate <=> UDP-galactose + Glucose-1-phosphate | cytosol | 2.7.7.12 | vao:FA707_01720 or stj:SALIVA_1403 | -
4-epimerase | UDP-glucose <=> UDP-galactose | cytosol | 5.1.3.2 | mtu:Rv0806c or dat:HRM2_29780 or stj:SALIVA_1402 | -
UDP-D-galactopyranose furanomutase | UDP-galactose <=> UDP-D-galacto-1,4-furanose | cytosol | 5.4.99.9 | seqi:A6J79_07885 | -
Melibiose Galactohydrolase | Melibiose + H2O <=> alpha-D-Galactose + ALPHA-D-GLUCOSE | cytosol | 3.2.1.22 | slu:KE3_0146 | -
R06070 | Melitose + H2O <=> Sucrose + alpha-D-Galactose | cytosol | 3.2.1.-, 3.2.1.22 | slu:KE3_0146 | -
Sucrose Alpha-Glucohydrolase | H2O + Sucrose <=> D-Fructose + ALPHA-D-GLUCOSE | cytosol | 3.2.1.10, 3.2.1.20, 3.2.1.26 | stj:SALIVA_1805 | -
Stachyose Fructohydrolase | H2O + Stachyose <=> D-Fructose + Manninotriose | cytosol | 3.2.1.26 | stj:SALIVA_1805 | -
Raffinose Fructohydrolase | H2O + Melitose <=> D-Fructose + Melibiose | cytosol | 3.2.1.26 | stj:SALIVA_1805 | -
Lactose galactohydrolase | beta-Lactose + H2O <=> beta D-Galactose + ALPHA-D-GLUCOSE | cytosol | 3.2.1.108 | ssah:HSISS4_01237 | -
R03634 | Stachyose + H2O <=> Melitose + alpha-D-Galactose | cytosol | 3.2.1.22 | slu:KE3_0146 | -
CTP:D-Tagatose 6-phosphate 1-phosphotransferase | D-Tagatose 6-phosphate + CTP <=> H+ + CDP + D-Tagatose 1,6-biphosphate | cytosol | 2.7.1.11 | ssr:SALIVB_1192 | -
D-Tagatose 1,6-Bisphosphate D-Glyceraldehyde-3-Phosphate-Lyase (Glycerone-Phosphate-Forming) | D-Tagatose 1,6-biphosphate <=> Glycerone-phosphate + Glyceraldehyde3-phosphate | cytosol | 4.1.2.40 | sus:Acid_1436 | -
ITP:D-Tagatose 6-phosphate 1-phosphotransferase | ITP + D-Tagatose 6-phosphate <=> H+ + IDP + D-Tagatose 1,6-biphosphate | cytosol | 2.7.1.11 | ssr:SALIVB_1192 | -
UTP:D-Tagatose 6-phosphate 1-phosphotransferase | UTP + D-Tagatose 6-phosphate <=> UDP + H+ + D-Tagatose 1,6-biphosphate | cytosol | 2.7.1.11 | ssr:SALIVB_1192 | -
ATP:D-tagatose-6-phosphate 1-phosphotransferase | ATP + D-Tagatose 6-phosphate <=> ADP + H+ + D-Tagatose 1,6-biphosphate | cytosol | 2.7.1.11, 2.7.1.144, 2.7.1.56 | ssr:SALIVB_1192 | -